JX_bin_27_pep (JianfengLiu1/Biohydrogen_GEMs_iMeta): Fatty acid activation
Organism: an organism or community that the file does not name
4 reactions and 2 genes.
The model file names no subsystems; reactions are grouped by the subsystem or pathway that their identifiers have in BiGG, VMH, KEGG or MetaCyc, so a group may be only a fragment of its pathway.

- ATP + Coenzyme A + Hexadecanoate (n-C16:0) → AMP + Palmitoyl-CoA (n-C16:0CoA) + Diphosphate in the cytosol. Fatty acid  CoA ligase  hexadecanoate (EC 6.2.1.3), encoded by JX_bin_27_GM000009 or JX_bin_27_GM001700.
- ATP + Coenzyme A + Hexadecenoate (n-C16:1) → AMP + Hexadecenoyl-CoA (n-C16:1CoA) + Diphosphate in the cytosol. Fatty acid  CoA ligase  hexadecenoate, encoded by JX_bin_27_GM000009 or JX_bin_27_GM001700.
- ATP + Coenzyme A + Octadecenoate (n-C18:1) → AMP + Octadecenoyl-CoA (n-C18:1CoA) + Diphosphate in the cytosol. Fatty acid  CoA ligase  octadecenoate, encoded by JX_bin_27_GM000009 or JX_bin_27_GM001700.
- ATP + Coenzyme A + Octanoate (n-C8:0) → AMP + Octanoyl-CoA (n-C8:0CoA) + Diphosphate in the cytosol. Fatty-acid--CoA ligase (octanoate) (EC 6.2.1.3), no gene assigned.